filtered-Reactions.tbl (DriesClose/Validation-PaRMMoSaHN): L-aspartate degradation II
Organism: an organism or community that the file does not name
7 reactions and 3 genes.

reaction | equation | compartment | EC | gene rule | PMID
rxn00260_c0: L-Aspartate:2-oxoglutarate aminotransferase | 2-Oxoglutarate + L-Aspartate <-> L-Glutamate + Oxaloacetate | cytosol | 2.6.1.1 | BCPNCO_02110 or BCPNCO_09390 or BCPNCO_12185 | -
rxn00493_c0: L-Phenylalanine:2-oxoglutarate aminotransferase | 2-Oxoglutarate + L-Phenylalanine <-> L-Glutamate + Phenylpyruvate | cytosol | 2.6.1.1, 2.6.1.57, 2.6.1.27 | BCPNCO_02110 or BCPNCO_09390 or BCPNCO_12185 | -
rxn00527_c0: L-Tyrosine:2-oxoglutarate aminotransferase | 2-Oxoglutarate + L-Tyrosine <-> L-Glutamate + p-hydroxyphenylpyruvate | cytosol | 2.6.1.1 | BCPNCO_02110 or BCPNCO_09390 or BCPNCO_12185 | -
rxn00647_c0: L-Cysteine:2-oxoglutarate aminotransferase | 2-Oxoglutarate + L-Cysteine <-> L-Glutamate + Mercaptopyruvate | cytosol | 2.6.1.1 | BCPNCO_02110 or BCPNCO_09390 or BCPNCO_12185 | -
rxn01757_c0: L-Cysteate:2-oxoglutarate aminotransferase | 2-Oxoglutarate + L-Cysteate <-> L-Glutamate + 3-Sulfopyruvate | cytosol | 2.6.1.1 | BCPNCO_02110 or BCPNCO_09390 or BCPNCO_12185 | -
rxn01906_c0: 3-Sulfino-L-alanine:2-oxoglutarate aminotransferase | 2-Oxoglutarate + 3-Sulfinoalanine <-> L-Glutamate + 3-Sulfinopyruvate | cytosol | 2.6.1.1 | BCPNCO_02110 or BCPNCO_09390 or BCPNCO_12185 | -
rxn15507_c0: L-erythro-4-Hydroxyglutamate:2-oxoglutarate aminotransferase | 2-Oxoglutarate + (2S,4R)-2-amino-4-hydroxypentanedioate <-> L-Glutamate + (2R)-2-hydroxy-4-oxopentanedioate | cytosol | 2.6.1.1 | BCPNCO_02110 or BCPNCO_09390 or BCPNCO_12185 | -

Genes: BCPNCO_02110, BCPNCO_09390, BCPNCO_12185